SRR9275264.asm1 (Gibbons-Lab/2021_microbiome_course_data): Thiamine metabolism
Organism: an organism or community that the file does not name
3 reactions and 2 genes.
The model file names no subsystems; reactions are grouped by the subsystem or pathway that their identifiers have in BiGG, VMH, KEGG or MetaCyc, so a group may be only a fragment of its pathway.

1. 4 amino 5 hydroxymethyl 2 methylpyrimidine synthetase
   5-amino-1-(5-phospho-D-ribosyl)imidazole + 2 H+ -> 4-Amino-5-hydroxymethyl-2-methylpyrimidine + Glycolaldehyde + Phosphate  (cytosol)
   Genes: k141_18_14

2. Thiamin phosphatase, EC 3.1.3.2
   H2O + Thiamin monophosphate -> Phosphate + Thiamin  (cytosol)

3. Thiazole synthesis from xylulose
   L-Cysteine + 1-deoxy-D-xylulose + Oxidized ferredoxin + L-Tyrosine -> 4-Hydroxy-benzyl alcohol + 4-Methyl-5-(2-hydroxyethyl)-thiazole + CO2 + Reduced ferredoxin + H2O + 2 H+ + Ammonium + Pyruvate  (cytosol)
   Genes: k141_37_97

Genes: k141_18_14, k141_37_97